Fatty acid synthesis in Streptococcus agalactiae CCUG 44074
Subsystem of AGORA2 Streptococcus agalactiae CCUG 44074, a genome-scale metabolic model of Streptococcus agalactiae CCUG 44074, version 2.01. It holds 120 reactions and 9 genes.

1. 10-methyl-undecanoyl-ACPmalonyl-[acyl-carrier-protein] C-acyltransferase (decarboxylating), EC 2.3.1.41
   10-methyl-undecanoyl-ACP + H+ + Malonyl-[acyl-carrier protein] → 12-methyl-3-oxo-tridecanoyl-ACP + acyl carrier protein + CO2  (cytosol)
   Genes: SAG0069_RS114755 and (SAG0069_RS115995 or SAG0069_RS114780)
   MetaNetX MNXR47572

2. 12-methyl-3-oxo-tridecanoyl-ACPNADP+ oxidoreductase, EC 1.1.1.100
   12-methyl-3-oxo-tridecanoyl-ACP + H+ + NADPH ⇌ 12-methyl-3-hydroxy-tridecanoyl-ACP + NADP+  (cytosol)
   Genes: SAG0069_RS114775 or SAG0069_RS115960
   MetaNetX MNXR27700

3. 12-methyl-tridecanoyl-ACPmalonyl-[acyl-carrier-protein] C-acyltransferase (decarboxylating), EC 2.3.1.41
   12-methyl-tridecanoyl-ACP + H+ + Malonyl-[acyl-carrier protein] → 14-methyl-3-oxo-pentadecanoyl-ACP + acyl carrier protein + CO2  (cytosol)
   Genes: SAG0069_RS114755 and (SAG0069_RS115995 or SAG0069_RS114780)
   MetaNetX MNXR47573

4. 14-methyl-3-oxo-pentadecanoyl-ACPNADP+ oxidoreductase, EC 1.1.1.100
   14-methyl-3-oxo-pentadecanoyl-ACP + H+ + NADPH ⇌ 14-methyl-3-hydroxy-pentadecanoyl-ACP + NADP+  (cytosol)
   Genes: SAG0069_RS114775 or SAG0069_RS115960
   MetaNetX MNXR27704

5. 2-methylpropionyl-ACPmalonyl-[acyl-carrier-protein] C-acyltransferase (decarboxylating), EC 2.3.1.41
   2-methylpropionyl-ACP,isobutyryl-ACP + H+ + Malonyl-[acyl-carrier protein] → 4-methyl-3-oxo-pentanoyl-ACP + acyl carrier protein + CO2  (cytosol)
   Genes: SAG0069_RS114755 and (SAG0069_RS115995 or SAG0069_RS114780)
   MetaNetX MNXR47568

6. 4-methyl-3-oxo-pentanoyl-ACPNADP+ oxidoreductase, EC 1.1.1.100
   4-methyl-3-oxo-pentanoyl-ACP + H+ + NADPH ⇌ 4-methyl-3-hydroxy-pentanoyl-ACP + NADP+  (cytosol)
   Genes: SAG0069_RS115960 or SAG0069_RS114775
   MetaNetX MNXR27684

7. 3-methylbutanoyl-ACPmalonyl-[acyl-carrier-protein] C-acyltransferase (decarboxylating), EC 2.3.1.41
   3-methylbutanoyl-ACP,isovaleryl-ACP + H+ + Malonyl-[acyl-carrier protein] → 5-methyl-3-oxo-hexanoyl-ACP + acyl carrier protein + CO2  (cytosol)
   Genes: (SAG0069_RS114780 or SAG0069_RS115995) and SAG0069_RS114755
   MetaNetX MNXR47561

8. 5-methyl-3-oxo-hexanoyl-ACPNADP+ oxidoreductase, EC 1.1.1.100
   5-methyl-3-oxo-hexanoyl-ACP + H+ + NADPH ⇌ 5-methyl-3-hydroxy-hexanoyl-ACP + NADP+  (cytosol)
   Genes: SAG0069_RS114775 or SAG0069_RS115960
   MetaNetX MNXR27659

9. 5-methyl-3-hydroxy-hexanoyl-ACP hydro-lyase, EC 4.2.1.59
   5-methyl-3-hydroxy-hexanoyl-ACP → 5-methyl-trans-hex-2-enoyl-ACP + H2O  (cytosol)
   MetaNetX MNXR27660

10. 5mthex2eACP[c][e]:nad[c]P+ oxidoreductase (A-specific), EC 1.3.1.10
   5-methyl-trans-hex-2-enoyl-ACP + H+ + NADPH → 5-methyl-hexanoyl-ACP + NADP+  (cytosol)
   MetaNetX MNXR27661

11. 5-methyl-hexanoyl-ACPmalonyl-[acyl-carrier-protein] C-acyltransferase (decarboxylating), EC 2.3.1.41
   5-methyl-hexanoyl-ACP + H+ + Malonyl-[acyl-carrier protein] → 7-methyl-3-oxo-octanoyl-ACP + acyl carrier protein + CO2  (cytosol)
   Genes: (SAG0069_RS114780 or SAG0069_RS115995) and SAG0069_RS114755
   MetaNetX MNXR47562

12. 7-methyl-3-oxo-octanoyl-ACPNADP+ oxidoreductase, EC 1.1.1.100
   7-methyl-3-oxo-octanoyl-ACP + H+ + NADPH ⇌ 7-methyl-3-hydroxy-octanoyl-ACP + NADP+  (cytosol)
   Genes: SAG0069_RS114775 or SAG0069_RS115960
   MetaNetX MNXR27663

13. 7-methyl-3-hydroxy-octanoyl-ACP hydro-lyase, EC 4.2.1.59
   7-methyl-3-hydroxy-octanoyl-ACP → 7-methyl-trans-oct-2-enoyl-ACP + H2O  (cytosol)
   MetaNetX MNXR27664

14. 7mtoct2eACP[c][e]:nad[c]P+ oxidoreductase (A-specific), EC 1.3.1.10
   7-methyl-trans-oct-2-enoyl-ACP + H+ + NADPH → 7-methyl-octanoyl-ACP + NADP+  (cytosol)
   MetaNetX MNXR27665

15. 7-methyl-octanoyl-ACPmalonyl-[acyl-carrier-protein] C-acyltransferase (decarboxylating), EC 2.3.1.41
   7-methyl-octanoyl-ACP + H+ + Malonyl-[acyl-carrier protein] → 9-methyl-3-oxo-decanoyl-ACP + acyl carrier protein + CO2  (cytosol)
   Genes: SAG0069_RS114755 and (SAG0069_RS115995 or SAG0069_RS114780)
   MetaNetX MNXR47563

16. 9-methyl-3-oxo-decanoyl-ACPNADP+ oxidoreductase, EC 1.1.1.100
   9-methyl-3-oxo-decanoyl-ACP + H+ + NADPH ⇌ 9-methyl-3-hydroxy-decanoyl-ACP + NADP+  (cytosol)
   Genes: SAG0069_RS114775 or SAG0069_RS115960
   MetaNetX MNXR27667

17. 9-methyl-3-hydroxy-decanoyl-ACP hydro-lyase, EC 4.2.1.59
   9-methyl-3-hydroxy-decanoyl-ACP → 9-methyl-trans-dec-2-enoyl-ACP + H2O  (cytosol)
   MetaNetX MNXR27668

18. 9-methyl-trans-dec-2-enoyl-ACPNAD+ oxidoreductase (A-specific), EC 1.3.1.9
   9-methyl-trans-dec-2-enoyl-ACP + H+ + NADH → 9-methyl-decanoyl-ACP + NAD+  (cytosol)
   MetaNetX MNXR27715

19. 9-methyl-decanoyl-ACPmalonyl-[acyl-carrier-protein] C-acyltransferase (decarboxylating), EC 2.3.1.41
   9-methyl-decanoyl-ACP + H+ + Malonyl-[acyl-carrier protein] → 11-methyl-3-oxo-dodecanoyl-ACP + acyl carrier protein + CO2  (cytosol)
   Genes: (SAG0069_RS114780 or SAG0069_RS115995) and SAG0069_RS114755
   MetaNetX MNXR47564

20. 11-methyl-3-oxo-dodecanoyl-ACPNADP+ oxidoreductase, EC 1.1.1.100
   11-methyl-3-oxo-dodecanoyl-ACP + H+ + NADPH ⇌ 11-methyl-3-hydroxy-dodecanoyl-ACP + NADP+  (cytosol)
   Genes: SAG0069_RS115960 or SAG0069_RS114775
   MetaNetX MNXR27671

21. 11-methyl-3-hydroxy-dodecanoyl-ACP hydro-lyase, EC 4.2.1.59
   11-methyl-3-hydroxy-dodecanoyl-ACP → 11-methyl-trans-dodec-2-enoyl-ACP + H2O  (cytosol)
   MetaNetX MNXR27672

22. 11-methyl-trans-dodec-2-enoyl-ACPNAD+ oxidoreductase (A-specific), EC 1.3.1.9
   11-methyl-trans-dodec-2-enoyl-ACP + H+ + NADH → 11-methyl-dodecanoyl-ACP + NAD+  (cytosol)
   MetaNetX MNXR27716

23. 11-methyl-dodecanoyl-ACPmalonyl-[acyl-carrier-protein] C-acyltransferase (decarboxylating), EC 2.3.1.41
   11-methyl-dodecanoyl-ACP + H+ + Malonyl-[acyl-carrier protein] → 13-methyl-3-oxo-tetra-decanoyl-ACP + acyl carrier protein + CO2  (cytosol)
   Genes: (SAG0069_RS115995 or SAG0069_RS114780) and SAG0069_RS114755
   MetaNetX MNXR47565

24. 13-methyl-3-oxo-tetra-decanoyl-ACPNADP+ oxidoreductase, EC 1.1.1.100
   13-methyl-3-oxo-tetra-decanoyl-ACP + H+ + NADPH ⇌ 13-methyl-3-hydroxy-tetra-decanoyl-ACP + NADP+  (cytosol)
   Genes: SAG0069_RS114775 or SAG0069_RS115960
   MetaNetX MNXR27675

25. 13-methyl-3-hydroxy-tetra-decanoyl-ACP hydro-lyase, EC 4.2.1.59
   13-methyl-3-hydroxy-tetra-decanoyl-ACP → 13-methyl-trans-tetra-dec-2-enoyl-ACP + H2O  (cytosol)
   MetaNetX MNXR27676

26. 13-methyl-trans-tetra-dec-2-enoyl-ACPNAD+ oxidoreductase (A-specific), EC 1.3.1.9
   13-methyl-trans-tetra-dec-2-enoyl-ACP + H+ + NADH → 13-methyl-tetra-decanoyl-ACP + NAD+  (cytosol)
   MetaNetX MNXR27717

27. 13-methyl-tetra-decanoyl-ACPmalonyl-[acyl-carrier-protein] C-acyltransferase (decarboxylating), EC 2.3.1.41
   13-methyl-tetra-decanoyl-ACP + H+ + Malonyl-[acyl-carrier protein] → 15-methyl-3-oxo-hexa-decanoyl-ACP + acyl carrier protein + CO2  (cytosol)
   Genes: (SAG0069_RS115995 or SAG0069_RS114780) and SAG0069_RS114755
   MetaNetX MNXR47566

28. 15-methyl-3-oxo-hexa-decanoyl-ACPNADP+ oxidoreductase, EC 1.1.1.100
   15-methyl-3-oxo-hexa-decanoyl-ACP + H+ + NADPH ⇌ 15-methyl-3-hydroxy-hexa-decanoyl-ACP + NADP+  (cytosol)
   Genes: SAG0069_RS115960 or SAG0069_RS114775
   MetaNetX MNXR27679

29. 15-methyl-3-hydroxy-hexa-decanoyl-ACP hydro-lyase, EC 4.2.1.59
   15-methyl-3-hydroxy-hexa-decanoyl-ACP → 15-methyl-trans-hexa-dec-2-enoyl-ACP + H2O  (cytosol)
   MetaNetX MNXR27680

30. 15mtpalm2eACP[c][e]:nad[c]P+ oxidoreductase (A-specific), EC 1.3.1.10
   15-methyl-trans-hexa-dec-2-enoyl-ACP + H+ + NADPH → 15-methyl-hexa-decanoyl-ACP + NADP+  (cytosol)
   MetaNetX MNXR27681

31. 4-methyl-3-oxo-hexanoyl-ACPmalonyl-[acyl-carrier-protein] C-acyltransferase (decarboxylating), EC 2.3.1.41
   2-methylbutanoyl-ACP,2-methylbutyryl-ACP + H+ + Malonyl-[acyl-carrier protein] → 4-methyl-3-oxo-hexanoyl-ACP + acyl carrier protein + CO2  (cytosol)
   Genes: (SAG0069_RS115995 or SAG0069_RS114780) and SAG0069_RS114755
   MetaNetX MNXR47554

32. 4-methyl-3-oxo-hexanoyl-ACPNADP+ oxidoreductase, EC 1.1.1.100
   4-methyl-3-oxo-hexanoyl-ACP + H+ + NADPH ⇌ 4-methyl-3-hydroxy-hexanoyl-ACP + NADP+  (cytosol)
   Genes: SAG0069_RS115960 or SAG0069_RS114775
   MetaNetX MNXR27634

33. 4-methyl-3-hydroxy-hexanoyl-ACP hydro-lyase, EC 4.2.1.59
   4-methyl-3-hydroxy-hexanoyl-ACP → 4-methyl-trans-hex-2-enoyl-ACP + H2O  (cytosol)
   MetaNetX MNXR27635

34. 4mthex2eACP[c][e]:nad[c]P+ oxidoreductase (A-specific), EC 1.3.1.10
   4-methyl-trans-hex-2-enoyl-ACP + H+ + NADPH → 4-methyl-hexanoyl-ACP + NADP+  (cytosol)
   MetaNetX MNXR27636

35. 4-methyl-hexanoyl-ACPmalonyl-[acyl-carrier-protein] C-acyltransferase (decarboxylating), EC 2.3.1.41
   4-methyl-hexanoyl-ACP + H+ + Malonyl-[acyl-carrier protein] → 6-methyl-3-oxo-octanoyl-ACP + acyl carrier protein + CO2  (cytosol)
   Genes: (SAG0069_RS114780 or SAG0069_RS115995) and SAG0069_RS114755
   MetaNetX MNXR47555

36. 6-methyl-3-oxo-octanoyl-ACPNADP+ oxidoreductase, EC 1.1.1.100
   6-methyl-3-oxo-octanoyl-ACP + H+ + NADPH ⇌ 6-methyl-3-hydroxy-octanoyl-ACP + NADP+  (cytosol)
   Genes: SAG0069_RS114775 or SAG0069_RS115960
   MetaNetX MNXR27638

37. 6-methyl-3-hydroxy-octanoyl-ACP hydro-lyase, EC 4.2.1.59
   6-methyl-3-hydroxy-octanoyl-ACP → 6-methyl-trans-oct-2-enoyl-ACP + H2O  (cytosol)
   MetaNetX MNXR27639

38. 6-methyl-trans-oct-2-enoyl-ACPNAD+ oxidoreductase (A-specific), EC 1.3.1.9
   6-methyl-trans-oct-2-enoyl-ACP + H+ + NADH → 6-methyl-octanoyl-ACP + NAD+  (cytosol)
   MetaNetX MNXR27708

39. 6-methyl-octanoyl-ACPmalonyl-[acyl-carrier-protein] C-acyltransferase (decarboxylating), EC 2.3.1.41
   6-methyl-octanoyl-ACP + H+ + Malonyl-[acyl-carrier protein] → 8-methyl-3-oxo-decanoyl-ACP + acyl carrier protein + CO2  (cytosol)
   Genes: (SAG0069_RS115995 or SAG0069_RS114780) and SAG0069_RS114755
   MetaNetX MNXR47556

40. 8-methyl-3-oxo-decanoyl-ACPNADP+ oxidoreductase, EC 1.1.1.100
   8-methyl-3-oxo-decanoyl-ACP + H+ + NADPH ⇌ 8-methyl-3-hydroxy-decanoyl-ACP + NADP+  (cytosol)
   Genes: SAG0069_RS115960 or SAG0069_RS114775
   MetaNetX MNXR27642

41. 8-methyl-3-hydroxy-decanoyl-ACP hydro-lyase, EC 4.2.1.59
   8-methyl-3-hydroxy-decanoyl-ACP → 8-methyl-trans-dec-2-enoyl-ACP + H2O  (cytosol)
   MetaNetX MNXR27643

42. 8-methyl-trans-dec-2-enoyl-ACPNAD+ oxidoreductase (A-specific), EC 1.3.1.9
   8-methyl-trans-dec-2-enoyl-ACP + H+ + NADH → 8-methyl-decanoyl-ACP + NAD+  (cytosol)
   MetaNetX MNXR27709

43. 8-methyl-decanoyl-ACPmalonyl-[acyl-carrier-protein] C-acyltransferase (decarboxylating), EC 2.3.1.41
   8-methyl-decanoyl-ACP + H+ + Malonyl-[acyl-carrier protein] → 10-methyl-3-oxo-dodecanoyl-ACP + acyl carrier protein + CO2  (cytosol)
   Genes: (SAG0069_RS115995 or SAG0069_RS114780) and SAG0069_RS114755
   MetaNetX MNXR47557

44. 10-methyl-3-oxo-dodecanoyl-ACPNADP+ oxidoreductase, EC 1.1.1.100
   10-methyl-3-oxo-dodecanoyl-ACP + H+ + NADPH ⇌ 10-methyl-3-hydroxy-dodecanoyl-ACP + NADP+  (cytosol)
   Genes: SAG0069_RS114775 or SAG0069_RS115960
   MetaNetX MNXR27646

45. 10-methyl-3-hydroxy-dodecanoyl-ACP hydro-lyase, EC 4.2.1.59
   10-methyl-3-hydroxy-dodecanoyl-ACP → 10-methyl-trans-dodec-2-enoyl-ACP + H2O  (cytosol)
   MetaNetX MNXR27647

46. 10mtddec2eACP[c][e]:nad[c]P+ oxidoreductase (A-specific), EC 1.3.1.10
   10-methyl-trans-dodec-2-enoyl-ACP + H+ + NADPH → 10-methyl-dodecanoyl-ACP + NADP+  (cytosol)
   MetaNetX MNXR27648

47. 10-methyl-dodecanoyl-ACPmalonyl-[acyl-carrier-protein] C-acyltransferase (decarboxylating), EC 2.3.1.41
   10-methyl-dodecanoyl-ACP + H+ + Malonyl-[acyl-carrier protein] → 12-methyl-3-oxo-tetra-decanoyl-ACP + acyl carrier protein + CO2  (cytosol)
   Genes: (SAG0069_RS114780 or SAG0069_RS115995) and SAG0069_RS114755
   MetaNetX MNXR47558

48. 12-methyl-3-oxo-tetra-decanoyl-ACPNADP+ oxidoreductase, EC 1.1.1.100
   12-methyl-3-oxo-tetra-decanoyl-ACP + H+ + NADPH ⇌ 12-methyl-3-hydroxy-tetra-decanoyl-ACP + NADP+  (cytosol)
   Genes: SAG0069_RS114775 or SAG0069_RS115960
   MetaNetX MNXR27650

49. 12-methyl-3-hydroxy-tetra-decanoyl-ACP hydro-lyase, EC 4.2.1.59
   12-methyl-3-hydroxy-tetra-decanoyl-ACP → 12-methyl-trans-tetra-dec-2-enoyl-ACP + H2O  (cytosol)
   MetaNetX MNXR27651

50. 12-methyl-trans-tetra-dec-2-enoyl-ACPNAD+ oxidoreductase (A-specific), EC 1.3.1.9
   12-methyl-trans-tetra-dec-2-enoyl-ACP + H+ + NADH → 12-methyl-tetra-decanoyl-ACP + NAD+  (cytosol)
   MetaNetX MNXR27711

51. 12-methyl-tetra-decanoyl-ACPmalonyl-[acyl-carrier-protein] C-acyltransferase (decarboxylating), EC 2.3.1.41
   12-methyl-tetra-decanoyl-ACP + H+ + Malonyl-[acyl-carrier protein] → 14-methyl-3-oxo-hexa-decanoyl-ACP + acyl carrier protein + CO2  (cytosol)
   Genes: SAG0069_RS114755 and (SAG0069_RS115995 or SAG0069_RS114780)
   MetaNetX MNXR47559

52. 14-methyl-3-oxo-hexa-decanoyl-ACPNADP+ oxidoreductase, EC 1.1.1.100
   14-methyl-3-oxo-hexa-decanoyl-ACP + H+ + NADPH ⇌ 14-methyl-3-hydroxy-hexa-decanoyl-ACP + NADP+  (cytosol)
   Genes: SAG0069_RS115960 or SAG0069_RS114775
   MetaNetX MNXR27654

53. 14-methyl-3-hydroxy-hexa-decanoyl-ACP hydro-lyase, EC 4.2.1.59
   14-methyl-3-hydroxy-hexa-decanoyl-ACP → 14-methyl-trans-hexa-dec-2-enoyl-ACP + H2O  (cytosol)
   MetaNetX MNXR27655

54. 14mtpalm2eACP[c][e]:nad[c]P+ oxidoreductase (A-specific), EC 1.3.1.10
   14-methyl-trans-hexa-dec-2-enoyl-ACP + H+ + NADPH → 14-methyl-hexa-decanoyl-ACP + NADP+  (cytosol)
   MetaNetX MNXR27656

55. 4-methyl-pentanoyl-ACPmalonyl-[acyl-carrier-protein] C-acyltransferase (decarboxylating), EC 2.3.1.41
   4-methyl-pentanoyl-ACP + H+ + Malonyl-[acyl-carrier protein] → 6-methyl-3-oxo-heptanoyl-ACP + acyl carrier protein + CO2  (cytosol)
   Genes: (SAG0069_RS115995 or SAG0069_RS114780) and SAG0069_RS114755
   MetaNetX MNXR47569

56. 6-methyl-3-oxo-heptanoyl-ACPNADP+ oxidoreductase, EC 1.1.1.100
   6-methyl-3-oxo-heptanoyl-ACP + H+ + NADPH ⇌ 6-methyl-3-hydroxy-heptanoyl-ACP + NADP+  (cytosol)
   Genes: SAG0069_RS115960 or SAG0069_RS114775
   MetaNetX MNXR27688

57. 6-methyl-heptanoyl-ACPmalonyl-[acyl-carrier-protein] C-acyltransferase (decarboxylating), EC 2.3.1.41
   6-methyl-heptanoyl-ACP + H+ + Malonyl-[acyl-carrier protein] → 8-methyl-3-oxo-nonanoyl-ACP + acyl carrier protein + CO2  (cytosol)
   Genes: SAG0069_RS114755 and (SAG0069_RS114780 or SAG0069_RS115995)
   MetaNetX MNXR47570

58. 8-methyl-3-oxo-nonanoyl-ACPNADP+ oxidoreductase, EC 1.1.1.100
   8-methyl-3-oxo-nonanoyl-ACP + H+ + NADPH ⇌ 8-methyl-3-hydroxy-nonanoyl-ACP + NADP+  (cytosol)
   Genes: SAG0069_RS115960 or SAG0069_RS114775
   MetaNetX MNXR27692

59. 8-methyl-nonanoyl-ACPmalonyl-[acyl-carrier-protein] C-acyltransferase (decarboxylating), EC 2.3.1.41
   8-methyl-nonanoyl-ACP + H+ + Malonyl-[acyl-carrier protein] → 10-methyl-3-oxo-undecanoyl-ACP + acyl carrier protein + CO2  (cytosol)
   Genes: (SAG0069_RS114780 or SAG0069_RS115995) and SAG0069_RS114755
   MetaNetX MNXR47571

60. 10-methyl-3-oxo-undecanoyl-ACPNADP+ oxidoreductase, EC 1.1.1.100
   10-methyl-3-oxo-undecanoyl-ACP + H+ + NADPH ⇌ 10-methyl-3-hydroxy-undecanoyl-ACP + NADP+  (cytosol)
   Genes: SAG0069_RS115960 or SAG0069_RS114775
   MetaNetX MNXR27696

61. 3-hydroxyacyl-CoA dehydratase (3-hydroxyisobutyryl-CoA), EC 4.2.1.17
   2-Methylprop-2-enoyl-CoA + H2O → (S)-3-Hydroxyisobutyryl-CoA  (cytosol)
   Genes: WP_000667365.1
   MetaNetX MNXR32870

62. 2-Methylprop-2-enoyl-CoA (2-Methylbut-2-enoyl-CoA), EC 4.2.1.17
   2-methylcrotonoyl-CoA(4-) + H2O ⇌ (2S,3S)-3-hydroxy-2-methylbutanoyl-CoA(4-)  (cytosol)
   Genes: WP_000667365.1
   MetaNetX MNXR1873

63. 3-hydroxyacyl-CoA dehydrogenase (2-Methylacetoacetyl-CoA), EC 1.1.1.35
   (2S,3S)-3-hydroxy-2-methylbutanoyl-CoA(4-) + NAD+ ⇌ 2-methylacetoacetyl-CoA(4-) + H+ + NADH  (cytosol)
   Genes: (SAG0069_RS118415 and unknown gene) or SAG0069_RS118415
   MetaNetX MNXR2909

64. Fatty-Acid- Coenzyme A Ligase (Tetradecanoate), EC 6.2.1.3
   ATP + CoA + tetradecanoate (n-C14:0) → AMP + Diphosphate + Tetradecanoyl-CoA (n-C14:0CoA)  (cytosol)
   Genes: WP_000894041.1 or SAG0069_RS115135

65. C160 Fatty Acid Activation, EC 6.2.1.3
   ATP + CoA + Hexadecanoate (n-C16:0) → AMP + Palmitoyl-CoA (n-C16:0CoA) + Diphosphate  (cytosol)
   Genes: WP_000894041.1 or SAG0069_RS115135

66. Fatty-Acid- Coenzyme A Ligase (Hexadecenoate)
   ATP + CoA + Hexadecenoate (n-C16:1) ⇌ AMP + Hexadecenoyl-CoA (n-C16:1CoA) + Diphosphate  (cytosol)
   Genes: SAG0069_RS115135 or WP_000894041.1
   MetaNetX MNXR99156

67. C180 Fatty Acid Activation, EC 6.2.1.3
   ATP + CoA + octadecanoate (n-C18:0) → AMP + Diphosphate + Stearoyl-CoA (n-C18:0CoA)  (cytosol)
   Genes: WP_000894041.1 or SAG0069_RS115135

68. C181 Fatty Acid Activation, EC 6.2.1.3
   ATP + CoA + octadecenoate (n-C18:1) → AMP + Octadecenoyl-CoA (n-C18:1CoA) + Diphosphate  (cytosol)
   Genes: WP_000894041.1 or SAG0069_RS115135

69. fatty-acid--CoA ligase (ANTEISO15), EC 6.2.1.3
   ATP + CoA + Fatty acid (Anteiso-C15:0) ⇌ fa4coa,Anteiso-C15:0 CoA Anteisopentadecanoyl-CoA + AMP + Diphosphate  (cytosol)
   Genes: SAG0069_RS115135 or WP_000894041.1
   MetaNetX MNXR27602

70. fatty-acid--CoA ligase (ANTEISO17), EC 6.2.1.3
   ATP + CoA + Fatty acid (Anteiso-C17:0) ⇌ fa12coa,Anteiso-C17:0 CoA Anteisoheptadecanoyl-CoA + AMP + Diphosphate  (cytosol)
   Genes: WP_000894041.1 or SAG0069_RS115135
   MetaNetX MNXR27605

71. fatty-acid--CoA ligase (ISO14), EC 6.2.1.3
   ATP + CoA + Fatty acid (Iso-C14:0) ⇌ AMP + fa1coa,Iso-C14:0 CoA Isotetradecanoyl-CoA + Diphosphate  (cytosol)
   Genes: WP_000894041.1 or SAG0069_RS115135
   MetaNetX MNXR27601

72. fatty-acid--CoA ligase (ISO15), EC 6.2.1.3
   ATP + CoA + Fatty acid (Iso-C15:0) ⇌ AMP + fa3coa,Iso-C15:0 CoA Isopentadecanoyl-CoA + Diphosphate  (cytosol)
   Genes: WP_000894041.1 or SAG0069_RS115135
   MetaNetX MNXR27603

73. fatty-acid--CoA ligase (ISO16), EC 6.2.1.3
   ATP + CoA + Fatty acid (iso-C16:0) ⇌ AMP + fa6coa,Iso-C16:0 CoA Isohexadecanoyl-CoA + Diphosphate  (cytosol)
   Genes: WP_000894041.1 or SAG0069_RS115135
   MetaNetX MNXR27604

74. fatty-acid--CoA ligase (ISO17), EC 6.2.1.3
   ATP + CoA + Fatty acid (Iso-C17:0) ⇌ AMP + fa11coa, Iso-C17:0 CoA Isoheptadecanoyl-CoA + Diphosphate  (cytosol)
   Genes: SAG0069_RS115135 or WP_000894041.1
   MetaNetX MNXR27606

75. 3-hydroxyacyl-CoA dehydrogenase (acetoacetyl-CoA), EC 1.1.1.35
   Acetoacetyl-CoA + H+ + NADH ⇌ (S)-3-hydroxybutanoyl-CoA(4-) + NAD+  (cytosol)
   Genes: (SAG0069_RS118415 and unknown gene) or SAG0069_RS118415
   MetaNetX MNXR2899

76. 3-hydroxyacyl-CoA dehydratase (3-hydroxybutanoyl-CoA), EC 4.2.1.17
   (S)-3-hydroxybutanoyl-CoA(4-) ⇌ crotonoyl-CoA(4-) + H2O  (cytosol)
   Genes: WP_000667365.1
   MetaNetX MNXR1863

77. 3-hydroxyacyl-CoA dehydrogenase (3-oxohexanoyl-CoA), EC 1.1.1.35
   3-Oxohexanoyl-CoA + H+ + NADH ⇌ (S)-3-Hydroxyhexanoyl-CoA + NAD+  (cytosol)
   Genes: (unknown gene and SAG0069_RS118415) or SAG0069_RS118415
   MetaNetX MNXR2901

78. 3-hydroxyacyl-CoA dehydrogenase (3-oxooctanoyl-CoA), EC 1.1.1.35
   3-Oxooctanoyl-CoA + H+ + NADH ⇌ (S)-3-Hydroxyoctanoyl-CoA + NAD+  (cytosol)
   Genes: (unknown gene and SAG0069_RS118415) or SAG0069_RS118415
   MetaNetX MNXR2902

79. 3-hydroxyacyl-CoA dehydratase (3-hydroxyoctanoyl-CoA), EC 4.2.1.17
   (S)-3-Hydroxyoctanoyl-CoA ⇌ H2O + trans-Oct-2-enoyl-CoA  (cytosol)
   Genes: WP_000667365.1
   MetaNetX MNXR1867

80. 3-hydroxyacyl-CoA dehydrogenase (3-oxodecanoyl-CoA), EC 1.1.1.35
   3-Oxodecanoyl-CoA + H+ + NADH ⇌ (S)-3-Hydroxydecanoyl-CoA + NAD+  (cytosol)
   Genes: (SAG0069_RS118415 and unknown gene) or SAG0069_RS118415
   MetaNetX MNXR2903

81. 3-hydroxyacyl-CoA dehydratase (3-hydroxydecanoyl-CoA), EC 4.2.1.17
   (S)-3-Hydroxydecanoyl-CoA ⇌ trans-Dec-2-enoyl-CoA + H2O  (cytosol)
   Genes: WP_000667365.1
   MetaNetX MNXR1868

82. 3-hydroxyacyl-CoA dehydrogenase (3-oxododecanoyl-CoA), EC 1.1.1.35
   3-Oxododecanoyl-CoA + H+ + NADH ⇌ (S)-3-Hydroxydodecanoyl-CoA + NAD+  (cytosol)
   Genes: (unknown gene and SAG0069_RS118415) or SAG0069_RS118415
   MetaNetX MNXR2904

83. 3-hydroxyacyl-CoA dehydratase (3-hydroxydodecanoyl-CoA), EC 4.2.1.17
   (S)-3-Hydroxydodecanoyl-CoA ⇌ trans-Dodec-2-enoyl-CoA + H2O  (cytosol)
   Genes: WP_000667365.1
   MetaNetX MNXR1869

84. 3-hydroxyacyl-CoA dehydrogenase (3-oxotetradecanoyl-CoA), EC 1.1.1.35
   3-Oxotetradecanoyl-CoA + H+ + NADH ⇌ (S)-3-Hydroxytetradecanoyl-CoA + NAD+  (cytosol)
   Genes: (unknown gene and SAG0069_RS118415) or SAG0069_RS118415
   MetaNetX MNXR2905

85. 3-hydroxyacyl-CoA dehydratase (3-hydroxytetradecanoyl-CoA), EC 4.2.1.17
   (S)-3-Hydroxytetradecanoyl-CoA ⇌ H2O + trans-Tetradec-2-enoyl-CoA  (cytosol)
   Genes: WP_000667365.1
   MetaNetX MNXR1870

86. 3-hydroxyacyl-CoA dehydrogenase (3-oxohexadecanoyl-CoA), EC 1.1.1.35
   3-oxopalmitoyl-CoA(4-) + H+ + NADH ⇌ (S)-3-Hydroxyhexadecanoyl-CoA + NAD+  (cytosol)
   Genes: (unknown gene and SAG0069_RS118415) or SAG0069_RS118415
   MetaNetX MNXR2906

87. 3-hydroxyacyl-CoA dehydratase (3-hydroxyhexadecanoyl-CoA), EC 4.2.1.17
   (S)-3-Hydroxyhexadecanoyl-CoA ⇌ H2O + trans-Hexadec-2-enoyl-CoA  (cytosol)
   Genes: WP_000667365.1
   MetaNetX MNXR1871

88. 3-hydroxyadipyl-CoA dehydrogenase (NADH), EC 1.1.1.35
   (3S)-3-Hydroxyadipyl-CoA + NAD+ → H+ + NADH + 3-Oxoadipyl-CoA  (cytosol)
   Genes: (SAG0069_RS118415 and unknown gene) or SAG0069_RS118415
   MetaNetX MNXR60328

89. beta-ketoacyl-ACP synthase, EC 2.3.1.41
   Acetyl-ACP + H+ + Malonyl-[acyl-carrier protein] → acyl carrier protein + Acetoacetyl-ACP + CO2  (cytosol)
   Genes: (SAG0069_RS114780 or SAG0069_RS115995) and SAG0069_RS114755
   MetaNetX MNXR83172

90. 3-oxoacyl-[acyl-carrier-protein] reductase (n-C4:0), EC 1.1.1.100
   Acetoacetyl-ACP + H+ + NADPH ⇌ (3R)-3-Hydroxyacyl-[acyl-carrier protein] + NADP+  (cytosol)
   Genes: SAG0069_RS115960 or SAG0069_RS114775
   MetaNetX MNXR74285

91. 3-hydroxyacyl-[acyl-carrier-protein] dehydratase (n-C4:0), EC 4.2.1.59
   (3R)-3-Hydroxyacyl-[acyl-carrier protein] → But-2-enoyl-[acyl-carrier protein] + H2O  (cytosol)
   MetaNetX MNXR71008

92. enoyl-[acyl-carrier-protein] reductase (NADH) (n-C4:0), EC 1.3.1.9
   But-2-enoyl-[acyl-carrier protein] + H+ + NADH → Butyryl-ACP (n-C4:0ACP) + NAD+  (cytosol)

93. 3-oxoacyl-[acyl-carrier-protein] synthase (n-C6:0), EC 2.3.1.41
   Butyryl-ACP (n-C4:0ACP) + H+ + Malonyl-[acyl-carrier protein] → 3-Oxohexanoyl-[acyl-carrier protein] + acyl carrier protein + CO2  (cytosol)
   Genes: (SAG0069_RS114780 or SAG0069_RS115995) and SAG0069_RS114755
   MetaNetX MNXR81385

94. 3-oxoacyl-[acyl-carrier-protein] reductase (n-C6:0), EC 1.1.1.100
   3-Oxohexanoyl-[acyl-carrier protein] + H+ + NADPH ⇌ (R)-3-Hydroxyhexanoyl-[acyl-carrier protein] + NADP+  (cytosol)
   Genes: SAG0069_RS115960 or SAG0069_RS114775
   MetaNetX MNXR68190

95. 3-hydroxyacyl-[acyl-carrier-protein] dehydratase (n-C6:0), EC 4.2.1.59
   (R)-3-Hydroxyhexanoyl-[acyl-carrier protein] → H2O + trans-Hex-2-enoyl-[acyl-carrier protein]  (cytosol)
   MetaNetX MNXR68177

96. enoyl-[acyl-carrier-protein] reductase (NADH) (n-C6:0), EC 1.3.1.9
   H+ + NADH + trans-Hex-2-enoyl-[acyl-carrier protein] → Hexanoyl-ACP (n-C6:0ACP) + NAD+  (cytosol)
   MetaNetX MNXR68780

97. 3-oxoacyl-[acyl-carrier-protein] synthase (n-C8:0), EC 2.3.1.41
   H+ + Hexanoyl-ACP (n-C6:0ACP) + Malonyl-[acyl-carrier protein] → 3-Oxooctanoyl-[acyl-carrier protein] + acyl carrier protein + CO2  (cytosol)
   Genes: (SAG0069_RS114780 or SAG0069_RS115995) and SAG0069_RS114755
   MetaNetX MNXR81386

98. 3-oxoacyl-[acyl-carrier-protein] reductase (n-C8:0), EC 1.1.1.100
   3-Oxooctanoyl-[acyl-carrier protein] + H+ + NADPH ⇌ (R)-3-Hydroxyoctanoyl-[acyl-carrier protein] + NADP+  (cytosol)
   Genes: SAG0069_RS114775 or SAG0069_RS115960
   MetaNetX MNXR68191

99. 3-hydroxyacyl-[acyl-carrier-protein] dehydratase (n-C8:0), EC 4.2.1.59
   (R)-3-Hydroxyoctanoyl-[acyl-carrier protein] → H2O + trans-Oct-2-enoyl-[acyl-carrier protein]  (cytosol)
   MetaNetX MNXR68178

100. enoyl-[acyl-carrier-protein] reductase (NADH) (n-C8:0), EC 1.3.1.9
   H+ + NADH + trans-Oct-2-enoyl-[acyl-carrier protein] → NAD+ + Octanoyl-ACP (n-C8:0ACP)  (cytosol)
   MetaNetX MNXR68782

101. 3-oxoacyl-[acyl-carrier-protein] synthase (n-C10:0), EC 2.3.1.41
   H+ + Malonyl-[acyl-carrier protein] + Octanoyl-ACP (n-C8:0ACP) → 3-Oxodecanoyl-[acyl-carrier protein] + acyl carrier protein + CO2  (cytosol)
   Genes: SAG0069_RS114755 and (SAG0069_RS115995 or SAG0069_RS114780)
   MetaNetX MNXR81380

102. 3-oxoacyl-[acyl-carrier-protein] reductase (n-C10:0), EC 1.1.1.100
   3-Oxodecanoyl-[acyl-carrier protein] + H+ + NADPH ⇌ (R)-3-Hydroxydecanoyl-[acyl-carrier protein] + NADP+  (cytosol)
   Genes: SAG0069_RS115960 or SAG0069_RS114775
   MetaNetX MNXR68183

103. 3-hydroxyacyl-[acyl-carrier-protein] dehydratase (n-C10:0), EC 4.2.1.59
   (R)-3-Hydroxydecanoyl-[acyl-carrier protein] → H2O + trans-Dec-2-enoyl-[acyl-carrier protein]  (cytosol)
   MetaNetX MNXR68167

104. enoyl-[acyl-carrier-protein] reductase (NADH) (n-C10:0), EC 1.3.1.9
   H+ + NADH + trans-Dec-2-enoyl-[acyl-carrier protein] → Decanoyl-ACP (n-C10:0ACP) + NAD+  (cytosol)
   MetaNetX MNXR68768

105. 3-oxoacyl-[acyl-carrier-protein] synthase (n-C12:0), EC 2.3.1.41
   Decanoyl-ACP (n-C10:0ACP) + H+ + Malonyl-[acyl-carrier protein] → 3-Oxododecanoyl-[acyl-carrier protein] + acyl carrier protein + CO2  (cytosol)
   Genes: (SAG0069_RS114780 or SAG0069_RS115995) and SAG0069_RS114755
   MetaNetX MNXR81381

106. 3-oxoacyl-[acyl-carrier-protein] reductase (n-C12:0), EC 1.1.1.100
   3-Oxododecanoyl-[acyl-carrier protein] + H+ + NADPH ⇌ (R)-3-Hydroxydodecanoyl-[acyl-carrier protein] + NADP+  (cytosol)
   Genes: SAG0069_RS114775 or SAG0069_RS115960
   MetaNetX MNXR68184

107. 3-hydroxyacyl-[acyl-carrier-protein] dehydratase (n-C12:0), EC 4.2.1.59
   (R)-3-Hydroxydodecanoyl-[acyl-carrier protein] → H2O + trans-Dodec-2-enoyl-[acyl-carrier protein]  (cytosol)
   MetaNetX MNXR68168

108. enoyl-[acyl-carrier-protein] reductase (NADH) (n-C12:0), EC 1.3.1.9
   H+ + NADH + trans-Dodec-2-enoyl-[acyl-carrier protein] → Dodecanoyl-ACP (n-C12:0ACP) + NAD+  (cytosol)
   MetaNetX MNXR68770

109. 3-oxoacyl-[acyl-carrier-protein] synthase (n-C14:0), EC 2.3.1.41
   Dodecanoyl-ACP (n-C12:0ACP) + H+ + Malonyl-[acyl-carrier protein] → 3-Oxotetradecanoyl-[acyl-carrier protein] + acyl carrier protein + CO2  (cytosol)
   Genes: SAG0069_RS114755 and (SAG0069_RS115995 or SAG0069_RS114780)
   MetaNetX MNXR81382

110. 3-oxoacyl-[acyl-carrier-protein] reductase (n-C14:0), EC 1.1.1.100
   3-Oxotetradecanoyl-[acyl-carrier protein] + H+ + NADPH ⇌ (R)-3-Hydroxytetradecanoyl-[acyl-carrier protein] + NADP+  (cytosol)
   Genes: SAG0069_RS115960 or SAG0069_RS114775
   MetaNetX MNXR68185

111. 3-hydroxyacyl-[acyl-carrier-protein] dehydratase (n-C14:0), EC 4.2.1.59
   (R)-3-Hydroxytetradecanoyl-[acyl-carrier protein] → H2O + trans-Tetradec-2-enoyl-[acyl-carrier protein]  (cytosol)
   MetaNetX MNXR68170

112. enoyl-[acyl-carrier-protein] reductase (NADH) (n-C14:0), EC 1.3.1.9
   H+ + NADH + trans-Tetradec-2-enoyl-[acyl-carrier protein] → Myristoyl-ACP (n-C14:0ACP) + NAD+  (cytosol)
   MetaNetX MNXR68773

113. 3-oxoacyl-[acyl-carrier-protein] synthase (n-C16:0), EC 2.3.1.41
   H+ + Malonyl-[acyl-carrier protein] + Myristoyl-ACP (n-C14:0ACP) → 3-Oxohexadecanoyl-[acyl-carrier protein] + acyl carrier protein + CO2  (cytosol)
   Genes: (SAG0069_RS115995 or SAG0069_RS114780) and SAG0069_RS114755
   MetaNetX MNXR81383

114. 3-oxoacyl-[acyl-carrier-protein] reductase (n-C16:0), EC 1.1.1.100
   3-Oxohexadecanoyl-[acyl-carrier protein] + H+ + NADPH ⇌ R-3-hydroxypalmitoyl-[acyl-carrier protein] + NADP+  (cytosol)
   Genes: SAG0069_RS115960 or SAG0069_RS114775
   MetaNetX MNXR68186

115. 3-hydroxyacyl-[acyl-carrier-protein] dehydratase (n-C16:0), EC 4.2.1.59
   R-3-hydroxypalmitoyl-[acyl-carrier protein] → H2O + trans-Hexadec-2-enoyl-[acyl-carrier protein]  (cytosol)
   MetaNetX MNXR68172

116. enoyl-[acyl-carrier-protein] reductase (NADH) (n-C16:0), EC 1.3.1.9
   H+ + NADH + trans-Hexadec-2-enoyl-[acyl-carrier protein] → NAD+ + Palmitoyl-ACP (n-C16:0ACP)  (cytosol)
   MetaNetX MNXR74372

117. 3-oxoacyl-[acyl-carrier-protein] synthase (n-C18:0), EC 2.3.1.41
   H+ + Malonyl-[acyl-carrier protein] + Palmitoyl-ACP (n-C16:0ACP) → 3-Oxooctadecanoyl-[acyl-carrier protein] + acyl carrier protein + CO2  (cytosol)
   Genes: (SAG0069_RS115995 or SAG0069_RS114780) and SAG0069_RS114755
   MetaNetX MNXR79893

118. 3-oxoacyl-[acyl-carrier-protein] reductase (n-C18:0), EC 1.1.1.100
   3-Oxooctadecanoyl-[acyl-carrier protein] + H+ + NADPH ⇌ (R)-3-Hydroxyoctadecanoyl-[acyl-carrier protein] + NADP+  (cytosol)
   Genes: SAG0069_RS115960 or SAG0069_RS114775
   MetaNetX MNXR27735

119. 3-hydroxyacyl-[acyl-carrier-protein] dehydratase (n-C18:0), EC 4.2.1.59
   (R)-3-Hydroxyoctadecanoyl-[acyl-carrier protein] → H2O + trans-octadec-2-enoyl-[acyl-carrier protein]  (cytosol)
   MetaNetX MNXR27736

120. enoyl-[acyl-carrier-protein] reductase (NADH) (n-C18:0), EC 1.3.1.9
   H+ + NADH + trans-octadec-2-enoyl-[acyl-carrier protein] → NAD+ + Octadecanoyl-ACP (n-C18:0ACP)  (cytosol)
   MetaNetX MNXR27738

Genes: SAG0069_RS115960, SAG0069_RS114775, SAG0069_RS114755, SAG0069_RS115995, SAG0069_RS114780, WP_000667365.1, WP_000894041.1, SAG0069_RS115135, SAG0069_RS118415